One subsystem of Path2Models BMID000000141348, a genome-scale metabolic model of Stenotrophomonas maltophilia (strain K279a): 7 reactions and 14 genes.
The model assigns no subsystems; reactions are grouped by the KEGG pathway of their KEGG reaction, so a group may be only a fragment of its pathway. Arrows are two-way because the pipeline did not curate directions.

1. (S)-3-Hydroxybutanoyl-CoA hydro-lyase, EC 4.2.1.-, 4.2.1.116, 4.2.1.17, 4.2.1.55
   H2O + crotonoyl-CoA(4-) <-> (S)-3-hydroxybutanoyl-CoA(4-)  (intracellular)
   Genes: Smlt3556 or Smlt1558 or MetaCyc_GJE8_251_MONOMER or MetaCyc_GJE8_252_MONOMER or MetaCyc_GJE8_2148_MONOMER or MetaCyc_GJE8_2173_MONOMER

2. 4-Nitrophenyl phosphate phosphohydrolase, EC 3.1.3.1, 3.1.3.2, 3.1.3.41
   H2O + 4-nitrophenyl phosphate <-> H(+) + 4-nitrophenolate + phosphate  (intracellular)
   Genes: Smlt1754 or Smlt3202 or Smlt3463 or Smlt4232 or Smlt0084 or Smlt0098

3. Anthranilate,NADH:oxygen oxidoreductase (1,2-hydroxylating, deaminating, decarboxylating), EC 1.14.12.1
   3 H(+) + NADH(2-) + anthranilate + dioxygen <-> CO(2) + NH4(+) + catechol + NAD(+)  (intracellular)
   Genes: Smlt1150

4. Anthranilate,NADPH:oxygen oxidoreductase (1,2-hydroxylating, deaminating, decarboxylating), EC 1.14.12.1
   3 H(+) + anthranilate + dioxygen + NADPH <-> CO(2) + NH4(+) + catechol + NADP(+)  (intracellular)
   Genes: Smlt1150

5. R07727, EC 1.7.1.-
   H2O + 2-hydroxylaminobenzoate + 2 NADP(+) <-> 2 H(+) + 2 NADPH + 2-nitrobenzoate  (intracellular)

6. Acylamide aminohydrolase, EC 3.5.1.13, 3.5.1.4, 3.5.5.1
   H2O + benzamide <-> NH4(+) + benzoate  (intracellular)
   Genes: Smlt0940

7. R07730, EC 5.4.99.-
   3-hydroxyanthranilate <-> 2-hydroxylaminobenzoate  (intracellular)

Genes: Smlt3556, Smlt1558, MetaCyc_GJE8_251_MONOMER, MetaCyc_GJE8_252_MONOMER, MetaCyc_GJE8_2148_MONOMER, MetaCyc_GJE8_2173_MONOMER, Smlt1754, Smlt3202, Smlt3463, Smlt4232, Smlt0084, Smlt0098, Smlt1150, Smlt0940

Subsystem: Aminobenzoate degradation